One subsystem of AGORA2 Enterococcus faecalis 2924, a genome-scale metabolic model of Enterococcus faecalis 2924, version 2.01: 109 reactions and 6 genes.

1. 2-methylpropionyl-ACPmalonyl-[acyl-carrier-protein] C-acyltransferase (decarboxylating), EC 2.3.1.41
   2-methylpropionyl-ACP,isobutyryl-ACP + proton + Malonyl-[acyl-carrier protein] => 4-methyl-3-oxo-pentanoyl-ACP + acyl carrier protein + Carbon dioxide  (cytosol)
   Genes: Q9O_RS15050 and (Q9O_RS15025 or Q9O_RS04860)
   MetaNetX MNXR47568

2. 4-methyl-3-oxo-pentanoyl-ACPNADP+ oxidoreductase, EC 1.1.1.100
   4-methyl-3-oxo-pentanoyl-ACP + proton + Nicotinamide adenine dinucleotide phosphate - reduced <=> 4-methyl-3-hydroxy-pentanoyl-ACP + Nicotinamide adenine dinucleotide phosphate  (cytosol)
   Genes: Q9O_RS15030
   MetaNetX MNXR27684

3. 3-methylbutanoyl-ACPmalonyl-[acyl-carrier-protein] C-acyltransferase (decarboxylating), EC 2.3.1.41
   3-methylbutanoyl-ACP,isovaleryl-ACP + proton + Malonyl-[acyl-carrier protein] => 5-methyl-3-oxo-hexanoyl-ACP + acyl carrier protein + Carbon dioxide  (cytosol)
   Genes: Q9O_RS15050 and (Q9O_RS04860 or Q9O_RS15025)
   MetaNetX MNXR47561

4. 5-methyl-3-oxo-hexanoyl-ACPNADP+ oxidoreductase, EC 1.1.1.100
   5-methyl-3-oxo-hexanoyl-ACP + proton + Nicotinamide adenine dinucleotide phosphate - reduced <=> 5-methyl-3-hydroxy-hexanoyl-ACP + Nicotinamide adenine dinucleotide phosphate  (cytosol)
   Genes: Q9O_RS15030
   MetaNetX MNXR27659

5. 5-methyl-3-hydroxy-hexanoyl-ACP hydro-lyase, EC 4.2.1.59
   5-methyl-3-hydroxy-hexanoyl-ACP => 5-methyl-trans-hex-2-enoyl-ACP + Water  (cytosol)
   MetaNetX MNXR27660

6. 5-methyl-trans-hex-2-enoyl-ACPNAD+ oxidoreductase (A-specific), EC 1.3.1.9
   5-methyl-trans-hex-2-enoyl-ACP + proton + Nicotinamide adenine dinucleotide - reduced => 5-methyl-hexanoyl-ACP + Nicotinamide adenine dinucleotide  (cytosol)
   Genes: Q9O_RS04855
   MetaNetX MNXR27713

7. 5-methyl-hexanoyl-ACPmalonyl-[acyl-carrier-protein] C-acyltransferase (decarboxylating), EC 2.3.1.41
   5-methyl-hexanoyl-ACP + proton + Malonyl-[acyl-carrier protein] => 7-methyl-3-oxo-octanoyl-ACP + acyl carrier protein + Carbon dioxide  (cytosol)
   Genes: (Q9O_RS15025 or Q9O_RS04860) and Q9O_RS15050
   MetaNetX MNXR47562

8. 7-methyl-3-oxo-octanoyl-ACPNADP+ oxidoreductase, EC 1.1.1.100
   7-methyl-3-oxo-octanoyl-ACP + proton + Nicotinamide adenine dinucleotide phosphate - reduced <=> 7-methyl-3-hydroxy-octanoyl-ACP + Nicotinamide adenine dinucleotide phosphate  (cytosol)
   Genes: Q9O_RS15030
   MetaNetX MNXR27663

9. 7-methyl-3-hydroxy-octanoyl-ACP hydro-lyase, EC 4.2.1.59
   7-methyl-3-hydroxy-octanoyl-ACP => 7-methyl-trans-oct-2-enoyl-ACP + Water  (cytosol)
   MetaNetX MNXR27664

10. 7-methyl-trans-oct-2-enoyl-ACPNAD+ oxidoreductase (A-specific), EC 1.3.1.9
   7-methyl-trans-oct-2-enoyl-ACP + proton + Nicotinamide adenine dinucleotide - reduced => 7-methyl-octanoyl-ACP + Nicotinamide adenine dinucleotide  (cytosol)
   Genes: Q9O_RS04855
   MetaNetX MNXR27714

11. 7-methyl-octanoyl-ACPmalonyl-[acyl-carrier-protein] C-acyltransferase (decarboxylating), EC 2.3.1.41
   7-methyl-octanoyl-ACP + proton + Malonyl-[acyl-carrier protein] => 9-methyl-3-oxo-decanoyl-ACP + acyl carrier protein + Carbon dioxide  (cytosol)
   Genes: (Q9O_RS15025 or Q9O_RS04860) and Q9O_RS15050
   MetaNetX MNXR47563

12. 9-methyl-3-oxo-decanoyl-ACPNADP+ oxidoreductase, EC 1.1.1.100
   9-methyl-3-oxo-decanoyl-ACP + proton + Nicotinamide adenine dinucleotide phosphate - reduced <=> 9-methyl-3-hydroxy-decanoyl-ACP + Nicotinamide adenine dinucleotide phosphate  (cytosol)
   Genes: Q9O_RS15030
   MetaNetX MNXR27667

13. 9-methyl-3-hydroxy-decanoyl-ACP hydro-lyase, EC 4.2.1.59
   9-methyl-3-hydroxy-decanoyl-ACP => 9-methyl-trans-dec-2-enoyl-ACP + Water  (cytosol)
   MetaNetX MNXR27668

14. 9-methyl-trans-dec-2-enoyl-ACPNAD+ oxidoreductase (A-specific), EC 1.3.1.9
   9-methyl-trans-dec-2-enoyl-ACP + proton + Nicotinamide adenine dinucleotide - reduced => 9-methyl-decanoyl-ACP + Nicotinamide adenine dinucleotide  (cytosol)
   Genes: Q9O_RS04855
   MetaNetX MNXR27715

15. 9-methyl-decanoyl-ACPmalonyl-[acyl-carrier-protein] C-acyltransferase (decarboxylating), EC 2.3.1.41
   9-methyl-decanoyl-ACP + proton + Malonyl-[acyl-carrier protein] => 11-methyl-3-oxo-dodecanoyl-ACP + acyl carrier protein + Carbon dioxide  (cytosol)
   Genes: Q9O_RS15050 and (Q9O_RS15025 or Q9O_RS04860)
   MetaNetX MNXR47564

16. 11-methyl-3-oxo-dodecanoyl-ACPNADP+ oxidoreductase, EC 1.1.1.100
   11-methyl-3-oxo-dodecanoyl-ACP + proton + Nicotinamide adenine dinucleotide phosphate - reduced <=> 11-methyl-3-hydroxy-dodecanoyl-ACP + Nicotinamide adenine dinucleotide phosphate  (cytosol)
   Genes: Q9O_RS15030
   MetaNetX MNXR27671

17. 11-methyl-3-hydroxy-dodecanoyl-ACP hydro-lyase, EC 4.2.1.59
   11-methyl-3-hydroxy-dodecanoyl-ACP => 11-methyl-trans-dodec-2-enoyl-ACP + Water  (cytosol)
   MetaNetX MNXR27672

18. 11-methyl-trans-dodec-2-enoyl-ACPNAD+ oxidoreductase (A-specific), EC 1.3.1.9
   11-methyl-trans-dodec-2-enoyl-ACP + proton + Nicotinamide adenine dinucleotide - reduced => 11-methyl-dodecanoyl-ACP + Nicotinamide adenine dinucleotide  (cytosol)
   Genes: Q9O_RS04855
   MetaNetX MNXR27716

19. 11-methyl-dodecanoyl-ACPmalonyl-[acyl-carrier-protein] C-acyltransferase (decarboxylating), EC 2.3.1.41
   11-methyl-dodecanoyl-ACP + proton + Malonyl-[acyl-carrier protein] => 13-methyl-3-oxo-tetra-decanoyl-ACP + acyl carrier protein + Carbon dioxide  (cytosol)
   Genes: (Q9O_RS15025 or Q9O_RS04860) and Q9O_RS15050
   MetaNetX MNXR47565

20. 13-methyl-3-oxo-tetra-decanoyl-ACPNADP+ oxidoreductase, EC 1.1.1.100
   13-methyl-3-oxo-tetra-decanoyl-ACP + proton + Nicotinamide adenine dinucleotide phosphate - reduced <=> 13-methyl-3-hydroxy-tetra-decanoyl-ACP + Nicotinamide adenine dinucleotide phosphate  (cytosol)
   Genes: Q9O_RS15030
   MetaNetX MNXR27675

21. 13-methyl-3-hydroxy-tetra-decanoyl-ACP hydro-lyase, EC 4.2.1.59
   13-methyl-3-hydroxy-tetra-decanoyl-ACP => 13-methyl-trans-tetra-dec-2-enoyl-ACP + Water  (cytosol)
   MetaNetX MNXR27676

22. 13-methyl-trans-tetra-dec-2-enoyl-ACPNAD+ oxidoreductase (A-specific), EC 1.3.1.9
   13-methyl-trans-tetra-dec-2-enoyl-ACP + proton + Nicotinamide adenine dinucleotide - reduced => 13-methyl-tetra-decanoyl-ACP + Nicotinamide adenine dinucleotide  (cytosol)
   Genes: Q9O_RS04855
   MetaNetX MNXR27717

23. 13-methyl-tetra-decanoyl-ACPmalonyl-[acyl-carrier-protein] C-acyltransferase (decarboxylating), EC 2.3.1.41
   13-methyl-tetra-decanoyl-ACP + proton + Malonyl-[acyl-carrier protein] => 15-methyl-3-oxo-hexa-decanoyl-ACP + acyl carrier protein + Carbon dioxide  (cytosol)
   Genes: (Q9O_RS15025 or Q9O_RS04860) and Q9O_RS15050
   MetaNetX MNXR47566

24. 15-methyl-3-oxo-hexa-decanoyl-ACPNADP+ oxidoreductase, EC 1.1.1.100
   15-methyl-3-oxo-hexa-decanoyl-ACP + proton + Nicotinamide adenine dinucleotide phosphate - reduced <=> 15-methyl-3-hydroxy-hexa-decanoyl-ACP + Nicotinamide adenine dinucleotide phosphate  (cytosol)
   Genes: Q9O_RS15030
   MetaNetX MNXR27679

25. 15-methyl-3-hydroxy-hexa-decanoyl-ACP hydro-lyase, EC 4.2.1.59
   15-methyl-3-hydroxy-hexa-decanoyl-ACP => 15-methyl-trans-hexa-dec-2-enoyl-ACP + Water  (cytosol)
   MetaNetX MNXR27680

26. 15-methyl-trans-hexa-dec-2-enoyl-ACPNAD+ oxidoreductase (A-specific), EC 1.3.1.9
   15-methyl-trans-hexa-dec-2-enoyl-ACP + proton + Nicotinamide adenine dinucleotide - reduced => 15-methyl-hexa-decanoyl-ACP + Nicotinamide adenine dinucleotide  (cytosol)
   Genes: Q9O_RS04855
   MetaNetX MNXR27718

27. 4-methyl-3-oxo-hexanoyl-ACPmalonyl-[acyl-carrier-protein] C-acyltransferase (decarboxylating), EC 2.3.1.41
   2-methylbutanoyl-ACP,2-methylbutyryl-ACP + proton + Malonyl-[acyl-carrier protein] => 4-methyl-3-oxo-hexanoyl-ACP + acyl carrier protein + Carbon dioxide  (cytosol)
   Genes: Q9O_RS15050 and (Q9O_RS15025 or Q9O_RS04860)
   MetaNetX MNXR47554

28. 4-methyl-3-oxo-hexanoyl-ACPNADP+ oxidoreductase, EC 1.1.1.100
   4-methyl-3-oxo-hexanoyl-ACP + proton + Nicotinamide adenine dinucleotide phosphate - reduced <=> 4-methyl-3-hydroxy-hexanoyl-ACP + Nicotinamide adenine dinucleotide phosphate  (cytosol)
   Genes: Q9O_RS15030
   MetaNetX MNXR27634

29. 4-methyl-3-hydroxy-hexanoyl-ACP hydro-lyase, EC 4.2.1.59
   4-methyl-3-hydroxy-hexanoyl-ACP => 4-methyl-trans-hex-2-enoyl-ACP + Water  (cytosol)
   MetaNetX MNXR27635

30. 4-methyl-trans-hex-2-enoyl-ACPNAD+ oxidoreductase (A-specific), EC 1.3.1.9
   4-methyl-trans-hex-2-enoyl-ACP + proton + Nicotinamide adenine dinucleotide - reduced => 4-methyl-hexanoyl-ACP + Nicotinamide adenine dinucleotide  (cytosol)
   Genes: Q9O_RS04855
   MetaNetX MNXR27707

31. 4-methyl-hexanoyl-ACPmalonyl-[acyl-carrier-protein] C-acyltransferase (decarboxylating), EC 2.3.1.41
   4-methyl-hexanoyl-ACP + proton + Malonyl-[acyl-carrier protein] => 6-methyl-3-oxo-octanoyl-ACP + acyl carrier protein + Carbon dioxide  (cytosol)
   Genes: Q9O_RS15050 and (Q9O_RS04860 or Q9O_RS15025)
   MetaNetX MNXR47555

32. 6-methyl-3-oxo-octanoyl-ACPNADP+ oxidoreductase, EC 1.1.1.100
   6-methyl-3-oxo-octanoyl-ACP + proton + Nicotinamide adenine dinucleotide phosphate - reduced <=> 6-methyl-3-hydroxy-octanoyl-ACP + Nicotinamide adenine dinucleotide phosphate  (cytosol)
   Genes: Q9O_RS15030
   MetaNetX MNXR27638

33. 6-methyl-3-hydroxy-octanoyl-ACP hydro-lyase, EC 4.2.1.59
   6-methyl-3-hydroxy-octanoyl-ACP => 6-methyl-trans-oct-2-enoyl-ACP + Water  (cytosol)
   MetaNetX MNXR27639

34. 6-methyl-trans-oct-2-enoyl-ACPNAD+ oxidoreductase (A-specific), EC 1.3.1.9
   6-methyl-trans-oct-2-enoyl-ACP + proton + Nicotinamide adenine dinucleotide - reduced => 6-methyl-octanoyl-ACP + Nicotinamide adenine dinucleotide  (cytosol)
   Genes: Q9O_RS04855
   MetaNetX MNXR27708

35. 6-methyl-octanoyl-ACPmalonyl-[acyl-carrier-protein] C-acyltransferase (decarboxylating), EC 2.3.1.41
   6-methyl-octanoyl-ACP + proton + Malonyl-[acyl-carrier protein] => 8-methyl-3-oxo-decanoyl-ACP + acyl carrier protein + Carbon dioxide  (cytosol)
   Genes: Q9O_RS15050 and (Q9O_RS04860 or Q9O_RS15025)
   MetaNetX MNXR47556

36. 8-methyl-3-oxo-decanoyl-ACPNADP+ oxidoreductase, EC 1.1.1.100
   8-methyl-3-oxo-decanoyl-ACP + proton + Nicotinamide adenine dinucleotide phosphate - reduced <=> 8-methyl-3-hydroxy-decanoyl-ACP + Nicotinamide adenine dinucleotide phosphate  (cytosol)
   Genes: Q9O_RS15030
   MetaNetX MNXR27642

37. 8-methyl-3-hydroxy-decanoyl-ACP hydro-lyase, EC 4.2.1.59
   8-methyl-3-hydroxy-decanoyl-ACP => 8-methyl-trans-dec-2-enoyl-ACP + Water  (cytosol)
   MetaNetX MNXR27643

38. 8-methyl-trans-dec-2-enoyl-ACPNAD+ oxidoreductase (A-specific), EC 1.3.1.9
   8-methyl-trans-dec-2-enoyl-ACP + proton + Nicotinamide adenine dinucleotide - reduced => 8-methyl-decanoyl-ACP + Nicotinamide adenine dinucleotide  (cytosol)
   Genes: Q9O_RS04855
   MetaNetX MNXR27709

39. 8-methyl-decanoyl-ACPmalonyl-[acyl-carrier-protein] C-acyltransferase (decarboxylating), EC 2.3.1.41
   8-methyl-decanoyl-ACP + proton + Malonyl-[acyl-carrier protein] => 10-methyl-3-oxo-dodecanoyl-ACP + acyl carrier protein + Carbon dioxide  (cytosol)
   Genes: Q9O_RS15050 and (Q9O_RS04860 or Q9O_RS15025)
   MetaNetX MNXR47557

40. 10-methyl-3-oxo-dodecanoyl-ACPNADP+ oxidoreductase, EC 1.1.1.100
   10-methyl-3-oxo-dodecanoyl-ACP + proton + Nicotinamide adenine dinucleotide phosphate - reduced <=> 10-methyl-3-hydroxy-dodecanoyl-ACP + Nicotinamide adenine dinucleotide phosphate  (cytosol)
   Genes: Q9O_RS15030
   MetaNetX MNXR27646

41. 10-methyl-3-hydroxy-dodecanoyl-ACP hydro-lyase, EC 4.2.1.59
   10-methyl-3-hydroxy-dodecanoyl-ACP => 10-methyl-trans-dodec-2-enoyl-ACP + Water  (cytosol)
   MetaNetX MNXR27647

42. 10-methyl-trans-dodec-2-enoyl-ACPNAD+ oxidoreductase (A-specific), EC 1.3.1.9
   10-methyl-trans-dodec-2-enoyl-ACP + proton + Nicotinamide adenine dinucleotide - reduced => 10-methyl-dodecanoyl-ACP + Nicotinamide adenine dinucleotide  (cytosol)
   Genes: Q9O_RS04855
   MetaNetX MNXR27710

43. 10-methyl-dodecanoyl-ACPmalonyl-[acyl-carrier-protein] C-acyltransferase (decarboxylating), EC 2.3.1.41
   10-methyl-dodecanoyl-ACP + proton + Malonyl-[acyl-carrier protein] => 12-methyl-3-oxo-tetra-decanoyl-ACP + acyl carrier protein + Carbon dioxide  (cytosol)
   Genes: (Q9O_RS04860 or Q9O_RS15025) and Q9O_RS15050
   MetaNetX MNXR47558

44. 12-methyl-3-oxo-tetra-decanoyl-ACPNADP+ oxidoreductase, EC 1.1.1.100
   12-methyl-3-oxo-tetra-decanoyl-ACP + proton + Nicotinamide adenine dinucleotide phosphate - reduced <=> 12-methyl-3-hydroxy-tetra-decanoyl-ACP + Nicotinamide adenine dinucleotide phosphate  (cytosol)
   Genes: Q9O_RS15030
   MetaNetX MNXR27650

45. 12-methyl-3-hydroxy-tetra-decanoyl-ACP hydro-lyase, EC 4.2.1.59
   12-methyl-3-hydroxy-tetra-decanoyl-ACP => 12-methyl-trans-tetra-dec-2-enoyl-ACP + Water  (cytosol)
   MetaNetX MNXR27651

46. 12-methyl-trans-tetra-dec-2-enoyl-ACPNAD+ oxidoreductase (A-specific), EC 1.3.1.9
   12-methyl-trans-tetra-dec-2-enoyl-ACP + proton + Nicotinamide adenine dinucleotide - reduced => 12-methyl-tetra-decanoyl-ACP + Nicotinamide adenine dinucleotide  (cytosol)
   Genes: Q9O_RS04855
   MetaNetX MNXR27711

47. 12-methyl-tetra-decanoyl-ACPmalonyl-[acyl-carrier-protein] C-acyltransferase (decarboxylating), EC 2.3.1.41
   12-methyl-tetra-decanoyl-ACP + proton + Malonyl-[acyl-carrier protein] => 14-methyl-3-oxo-hexa-decanoyl-ACP + acyl carrier protein + Carbon dioxide  (cytosol)
   Genes: Q9O_RS15050 and (Q9O_RS15025 or Q9O_RS04860)
   MetaNetX MNXR47559

48. 14-methyl-3-oxo-hexa-decanoyl-ACPNADP+ oxidoreductase, EC 1.1.1.100
   14-methyl-3-oxo-hexa-decanoyl-ACP + proton + Nicotinamide adenine dinucleotide phosphate - reduced <=> 14-methyl-3-hydroxy-hexa-decanoyl-ACP + Nicotinamide adenine dinucleotide phosphate  (cytosol)
   Genes: Q9O_RS15030
   MetaNetX MNXR27654

49. 14-methyl-3-hydroxy-hexa-decanoyl-ACP hydro-lyase, EC 4.2.1.59
   14-methyl-3-hydroxy-hexa-decanoyl-ACP => 14-methyl-trans-hexa-dec-2-enoyl-ACP + Water  (cytosol)
   MetaNetX MNXR27655

50. 14-methyl-trans-hexa-dec-2-enoyl-ACPNAD+ oxidoreductase (A-specific), EC 1.3.1.9
   14-methyl-trans-hexa-dec-2-enoyl-ACP + proton + Nicotinamide adenine dinucleotide - reduced => 14-methyl-hexa-decanoyl-ACP + Nicotinamide adenine dinucleotide  (cytosol)
   Genes: Q9O_RS04855
   MetaNetX MNXR27712

51. 10-methyl-trans-undec-2-enoyl-ACPNAD+ oxidoreductase (A-specific), EC 1.3.1.9
   10-methyl-trans-undec-2-enoyl-ACP + proton + Nicotinamide adenine dinucleotide - reduced => 10-methyl-undecanoyl-ACP + Nicotinamide adenine dinucleotide  (cytosol)
   Genes: Q9O_RS04855
   MetaNetX MNXR27722

52. 10-methyl-undecanoyl-ACPmalonyl-[acyl-carrier-protein] C-acyltransferase (decarboxylating), EC 2.3.1.41
   10-methyl-undecanoyl-ACP + proton + Malonyl-[acyl-carrier protein] => 12-methyl-3-oxo-tridecanoyl-ACP + acyl carrier protein + Carbon dioxide  (cytosol)
   Genes: (Q9O_RS04860 or Q9O_RS15025) and Q9O_RS15050
   MetaNetX MNXR47572

53. 12-methyl-3-oxo-tridecanoyl-ACPNADP+ oxidoreductase, EC 1.1.1.100
   12-methyl-3-oxo-tridecanoyl-ACP + proton + Nicotinamide adenine dinucleotide phosphate - reduced <=> 12-methyl-3-hydroxy-tridecanoyl-ACP + Nicotinamide adenine dinucleotide phosphate  (cytosol)
   Genes: Q9O_RS15030
   MetaNetX MNXR27700

54. 12-methyl-trans-tridec-2-enoyl-ACPNAD+ oxidoreductase (A-specific), EC 1.3.1.9
   12-methyl-trans-tridec-2-enoyl-ACP + proton + Nicotinamide adenine dinucleotide - reduced => 12-methyl-tridecanoyl-ACP + Nicotinamide adenine dinucleotide  (cytosol)
   Genes: Q9O_RS04855
   MetaNetX MNXR27723

55. 12-methyl-tridecanoyl-ACPmalonyl-[acyl-carrier-protein] C-acyltransferase (decarboxylating), EC 2.3.1.41
   12-methyl-tridecanoyl-ACP + proton + Malonyl-[acyl-carrier protein] => 14-methyl-3-oxo-pentadecanoyl-ACP + acyl carrier protein + Carbon dioxide  (cytosol)
   Genes: (Q9O_RS04860 or Q9O_RS15025) and Q9O_RS15050
   MetaNetX MNXR47573

56. 14-methyl-3-oxo-pentadecanoyl-ACPNADP+ oxidoreductase, EC 1.1.1.100
   14-methyl-3-oxo-pentadecanoyl-ACP + proton + Nicotinamide adenine dinucleotide phosphate - reduced <=> 14-methyl-3-hydroxy-pentadecanoyl-ACP + Nicotinamide adenine dinucleotide phosphate  (cytosol)
   Genes: Q9O_RS15030
   MetaNetX MNXR27704

57. 14-methyl-trans-pentadec-2-enoyl-ACPNAD+ oxidoreductase (A-specific), EC 1.3.1.9
   14-methyl-trans-pentadec-2-enoyl-ACP + proton + Nicotinamide adenine dinucleotide - reduced => 14-methyl-pentadecanoyl-ACP + Nicotinamide adenine dinucleotide  (cytosol)
   Genes: Q9O_RS04855
   MetaNetX MNXR27724

58. 4-methyl-trans-pent-2-enoyl-ACPNAD+ oxidoreductase (A-specific), EC 1.3.1.9
   4-methyl-trans-pent-2-enoyl-ACP + proton + Nicotinamide adenine dinucleotide - reduced => 4-methyl-pentanoyl-ACP + Nicotinamide adenine dinucleotide  (cytosol)
   Genes: Q9O_RS04855
   MetaNetX MNXR27719

59. 4-methyl-pentanoyl-ACPmalonyl-[acyl-carrier-protein] C-acyltransferase (decarboxylating), EC 2.3.1.41
   4-methyl-pentanoyl-ACP + proton + Malonyl-[acyl-carrier protein] => 6-methyl-3-oxo-heptanoyl-ACP + acyl carrier protein + Carbon dioxide  (cytosol)
   Genes: Q9O_RS15050 and (Q9O_RS04860 or Q9O_RS15025)
   MetaNetX MNXR47569

60. 6-methyl-3-oxo-heptanoyl-ACPNADP+ oxidoreductase, EC 1.1.1.100
   6-methyl-3-oxo-heptanoyl-ACP + proton + Nicotinamide adenine dinucleotide phosphate - reduced <=> 6-methyl-3-hydroxy-heptanoyl-ACP + Nicotinamide adenine dinucleotide phosphate  (cytosol)
   Genes: Q9O_RS15030
   MetaNetX MNXR27688

61. 6-methyl-trans-hept-2-enoyl-ACPNAD+ oxidoreductase (A-specific), EC 1.3.1.9
   6-methyl-trans-hept-2-enoyl-ACP + proton + Nicotinamide adenine dinucleotide - reduced => 6-methyl-heptanoyl-ACP + Nicotinamide adenine dinucleotide  (cytosol)
   Genes: Q9O_RS04855
   MetaNetX MNXR27720

62. 6-methyl-heptanoyl-ACPmalonyl-[acyl-carrier-protein] C-acyltransferase (decarboxylating), EC 2.3.1.41
   6-methyl-heptanoyl-ACP + proton + Malonyl-[acyl-carrier protein] => 8-methyl-3-oxo-nonanoyl-ACP + acyl carrier protein + Carbon dioxide  (cytosol)
   Genes: Q9O_RS15050 and (Q9O_RS04860 or Q9O_RS15025)
   MetaNetX MNXR47570

63. 8-methyl-3-oxo-nonanoyl-ACPNADP+ oxidoreductase, EC 1.1.1.100
   8-methyl-3-oxo-nonanoyl-ACP + proton + Nicotinamide adenine dinucleotide phosphate - reduced <=> 8-methyl-3-hydroxy-nonanoyl-ACP + Nicotinamide adenine dinucleotide phosphate  (cytosol)
   Genes: Q9O_RS15030
   MetaNetX MNXR27692

64. 8-methyl-trans-non-2-enoyl-ACPNAD+ oxidoreductase (A-specific), EC 1.3.1.9
   8-methyl-trans-non-2-enoyl-ACP + proton + Nicotinamide adenine dinucleotide - reduced => 8-methyl-nonanoyl-ACP + Nicotinamide adenine dinucleotide  (cytosol)
   Genes: Q9O_RS04855
   MetaNetX MNXR27721

65. 8-methyl-nonanoyl-ACPmalonyl-[acyl-carrier-protein] C-acyltransferase (decarboxylating), EC 2.3.1.41
   8-methyl-nonanoyl-ACP + proton + Malonyl-[acyl-carrier protein] => 10-methyl-3-oxo-undecanoyl-ACP + acyl carrier protein + Carbon dioxide  (cytosol)
   Genes: (Q9O_RS15025 or Q9O_RS04860) and Q9O_RS15050
   MetaNetX MNXR47571

66. 10-methyl-3-oxo-undecanoyl-ACPNADP+ oxidoreductase, EC 1.1.1.100
   10-methyl-3-oxo-undecanoyl-ACP + proton + Nicotinamide adenine dinucleotide phosphate - reduced <=> 10-methyl-3-hydroxy-undecanoyl-ACP + Nicotinamide adenine dinucleotide phosphate  (cytosol)
   Genes: Q9O_RS15030
   MetaNetX MNXR27696

67. Fatty-Acid- Coenzyme A Ligase (Tetradecanoate), EC 6.2.1.3
   ATP + Coenzyme A + tetradecanoate (n-C14:0) => AMP + Diphosphate + Tetradecanoyl-CoA (n-C14:0CoA)  (cytosol)
   Genes: Q9O_RS05400

68. C160 Fatty Acid Activation, EC 6.2.1.3
   ATP + Coenzyme A + Hexadecanoate (n-C16:0) => AMP + Palmitoyl-CoA (n-C16:0CoA) + Diphosphate  (cytosol)
   Genes: Q9O_RS05400

69. Fatty-Acid- Coenzyme A Ligase (Hexadecenoate)
   ATP + Coenzyme A + Hexadecenoate (n-C16:1) <=> AMP + Hexadecenoyl-CoA (n-C16:1CoA) + Diphosphate  (cytosol)
   Genes: Q9O_RS05400
   MetaNetX MNXR99156

70. C180 Fatty Acid Activation, EC 6.2.1.3
   ATP + Coenzyme A + octadecanoate (n-C18:0) => AMP + Diphosphate + Stearoyl-CoA (n-C18:0CoA)  (cytosol)
   Genes: Q9O_RS05400

71. C181 Fatty Acid Activation, EC 6.2.1.3
   ATP + Coenzyme A + octadecenoate (n-C18:1) => AMP + Octadecenoyl-CoA (n-C18:1CoA) + Diphosphate  (cytosol)
   Genes: Q9O_RS05400

72. fatty-acid--CoA ligase (ANTEISO15), EC 6.2.1.3
   ATP + Coenzyme A + Fatty acid (Anteiso-C15:0) <=> fa4coa,Anteiso-C15:0 CoA Anteisopentadecanoyl-CoA + AMP + Diphosphate  (cytosol)
   Genes: Q9O_RS05400
   MetaNetX MNXR27602

73. fatty-acid--CoA ligase (ANTEISO17), EC 6.2.1.3
   ATP + Coenzyme A + Fatty acid (Anteiso-C17:0) <=> fa12coa,Anteiso-C17:0 CoA Anteisoheptadecanoyl-CoA + AMP + Diphosphate  (cytosol)
   Genes: Q9O_RS05400
   MetaNetX MNXR27605

74. fatty-acid--CoA ligase (ISO14), EC 6.2.1.3
   ATP + Coenzyme A + Fatty acid (Iso-C14:0) <=> AMP + fa1coa,Iso-C14:0 CoA Isotetradecanoyl-CoA + Diphosphate  (cytosol)
   Genes: Q9O_RS05400
   MetaNetX MNXR27601

75. fatty-acid--CoA ligase (ISO15), EC 6.2.1.3
   ATP + Coenzyme A + Fatty acid (Iso-C15:0) <=> AMP + fa3coa,Iso-C15:0 CoA Isopentadecanoyl-CoA + Diphosphate  (cytosol)
   Genes: Q9O_RS05400
   MetaNetX MNXR27603

76. fatty-acid--CoA ligase (ISO16), EC 6.2.1.3
   ATP + Coenzyme A + Fatty acid (iso-C16:0) <=> AMP + fa6coa,Iso-C16:0 CoA Isohexadecanoyl-CoA + Diphosphate  (cytosol)
   Genes: Q9O_RS05400
   MetaNetX MNXR27604

77. fatty-acid--CoA ligase (ISO17), EC 6.2.1.3
   ATP + Coenzyme A + Fatty acid (Iso-C17:0) <=> AMP + fa11coa, Iso-C17:0 CoA Isoheptadecanoyl-CoA + Diphosphate  (cytosol)
   Genes: Q9O_RS05400
   MetaNetX MNXR27606

78. beta-ketoacyl-ACP synthase, EC 2.3.1.41
   Acetyl-ACP + proton + Malonyl-[acyl-carrier protein] => acyl carrier protein + Acetoacetyl-ACP + Carbon dioxide  (cytosol)
   Genes: Q9O_RS15050 and (Q9O_RS15025 or Q9O_RS04860)
   MetaNetX MNXR83172

79. 3-oxoacyl-[acyl-carrier-protein] reductase (n-C4:0), EC 1.1.1.100
   Acetoacetyl-ACP + proton + Nicotinamide adenine dinucleotide phosphate - reduced <=> (3R)-3-Hydroxyacyl-[acyl-carrier protein] + Nicotinamide adenine dinucleotide phosphate  (cytosol)
   Genes: Q9O_RS15030
   MetaNetX MNXR74285

80. 3-hydroxyacyl-[acyl-carrier-protein] dehydratase (n-C4:0), EC 4.2.1.59
   (3R)-3-Hydroxyacyl-[acyl-carrier protein] => But-2-enoyl-[acyl-carrier protein] + Water  (cytosol)
   MetaNetX MNXR71008

81. enoyl-[acyl-carrier-protein] reductase (NADH) (n-C4:0), EC 1.3.1.9
   But-2-enoyl-[acyl-carrier protein] + proton + Nicotinamide adenine dinucleotide - reduced => Butyryl-ACP (n-C4:0ACP) + Nicotinamide adenine dinucleotide  (cytosol)
   Genes: Q9O_RS04855

82. 3-oxoacyl-[acyl-carrier-protein] synthase (n-C6:0), EC 2.3.1.41
   Butyryl-ACP (n-C4:0ACP) + proton + Malonyl-[acyl-carrier protein] => 3-Oxohexanoyl-[acyl-carrier protein] + acyl carrier protein + Carbon dioxide  (cytosol)
   Genes: Q9O_RS15050 and (Q9O_RS15025 or Q9O_RS04860)
   MetaNetX MNXR81385

83. 3-oxoacyl-[acyl-carrier-protein] reductase (n-C6:0), EC 1.1.1.100
   3-Oxohexanoyl-[acyl-carrier protein] + proton + Nicotinamide adenine dinucleotide phosphate - reduced <=> (R)-3-Hydroxyhexanoyl-[acyl-carrier protein] + Nicotinamide adenine dinucleotide phosphate  (cytosol)
   Genes: Q9O_RS15030
   MetaNetX MNXR68190

84. 3-hydroxyacyl-[acyl-carrier-protein] dehydratase (n-C6:0), EC 4.2.1.59
   (R)-3-Hydroxyhexanoyl-[acyl-carrier protein] => Water + trans-Hex-2-enoyl-[acyl-carrier protein]  (cytosol)
   MetaNetX MNXR68177

85. enoyl-[acyl-carrier-protein] reductase (NADH) (n-C6:0), EC 1.3.1.9
   proton + Nicotinamide adenine dinucleotide - reduced + trans-Hex-2-enoyl-[acyl-carrier protein] => Hexanoyl-ACP (n-C6:0ACP) + Nicotinamide adenine dinucleotide  (cytosol)
   Genes: Q9O_RS04855
   MetaNetX MNXR68780

86. 3-oxoacyl-[acyl-carrier-protein] synthase (n-C8:0), EC 2.3.1.41
   proton + Hexanoyl-ACP (n-C6:0ACP) + Malonyl-[acyl-carrier protein] => 3-Oxooctanoyl-[acyl-carrier protein] + acyl carrier protein + Carbon dioxide  (cytosol)
   Genes: (Q9O_RS15025 or Q9O_RS04860) and Q9O_RS15050
   MetaNetX MNXR81386

87. 3-oxoacyl-[acyl-carrier-protein] reductase (n-C8:0), EC 1.1.1.100
   3-Oxooctanoyl-[acyl-carrier protein] + proton + Nicotinamide adenine dinucleotide phosphate - reduced <=> (R)-3-Hydroxyoctanoyl-[acyl-carrier protein] + Nicotinamide adenine dinucleotide phosphate  (cytosol)
   Genes: Q9O_RS15030
   MetaNetX MNXR68191

88. 3-hydroxyacyl-[acyl-carrier-protein] dehydratase (n-C8:0), EC 4.2.1.59
   (R)-3-Hydroxyoctanoyl-[acyl-carrier protein] => Water + trans-Oct-2-enoyl-[acyl-carrier protein]  (cytosol)
   MetaNetX MNXR68178

89. enoyl-[acyl-carrier-protein] reductase (NADH) (n-C8:0), EC 1.3.1.9
   proton + Nicotinamide adenine dinucleotide - reduced + trans-Oct-2-enoyl-[acyl-carrier protein] => Nicotinamide adenine dinucleotide + Octanoyl-ACP (n-C8:0ACP)  (cytosol)
   Genes: Q9O_RS04855
   MetaNetX MNXR68782

90. 3-oxoacyl-[acyl-carrier-protein] synthase (n-C10:0), EC 2.3.1.41
   proton + Malonyl-[acyl-carrier protein] + Octanoyl-ACP (n-C8:0ACP) => 3-Oxodecanoyl-[acyl-carrier protein] + acyl carrier protein + Carbon dioxide  (cytosol)
   Genes: Q9O_RS15050 and (Q9O_RS15025 or Q9O_RS04860)
   MetaNetX MNXR81380

91. 3-oxoacyl-[acyl-carrier-protein] reductase (n-C10:0), EC 1.1.1.100
   3-Oxodecanoyl-[acyl-carrier protein] + proton + Nicotinamide adenine dinucleotide phosphate - reduced <=> (R)-3-Hydroxydecanoyl-[acyl-carrier protein] + Nicotinamide adenine dinucleotide phosphate  (cytosol)
   Genes: Q9O_RS15030
   MetaNetX MNXR68183

92. 3-hydroxyacyl-[acyl-carrier-protein] dehydratase (n-C10:0), EC 4.2.1.59
   (R)-3-Hydroxydecanoyl-[acyl-carrier protein] => Water + trans-Dec-2-enoyl-[acyl-carrier protein]  (cytosol)
   MetaNetX MNXR68167

93. enoyl-[acyl-carrier-protein] reductase (NADH) (n-C10:0), EC 1.3.1.9
   proton + Nicotinamide adenine dinucleotide - reduced + trans-Dec-2-enoyl-[acyl-carrier protein] => Decanoyl-ACP (n-C10:0ACP) + Nicotinamide adenine dinucleotide  (cytosol)
   Genes: Q9O_RS04855
   MetaNetX MNXR68768

94. 3-oxoacyl-[acyl-carrier-protein] synthase (n-C12:0), EC 2.3.1.41
   Decanoyl-ACP (n-C10:0ACP) + proton + Malonyl-[acyl-carrier protein] => 3-Oxododecanoyl-[acyl-carrier protein] + acyl carrier protein + Carbon dioxide  (cytosol)
   Genes: (Q9O_RS04860 or Q9O_RS15025) and Q9O_RS15050
   MetaNetX MNXR81381

95. 3-oxoacyl-[acyl-carrier-protein] reductase (n-C12:0), EC 1.1.1.100
   3-Oxododecanoyl-[acyl-carrier protein] + proton + Nicotinamide adenine dinucleotide phosphate - reduced <=> (R)-3-Hydroxydodecanoyl-[acyl-carrier protein] + Nicotinamide adenine dinucleotide phosphate  (cytosol)
   Genes: Q9O_RS15030
   MetaNetX MNXR68184

96. 3-hydroxyacyl-[acyl-carrier-protein] dehydratase (n-C12:0), EC 4.2.1.59
   (R)-3-Hydroxydodecanoyl-[acyl-carrier protein] => Water + trans-Dodec-2-enoyl-[acyl-carrier protein]  (cytosol)
   MetaNetX MNXR68168

97. enoyl-[acyl-carrier-protein] reductase (NADH) (n-C12:0), EC 1.3.1.9
   proton + Nicotinamide adenine dinucleotide - reduced + trans-Dodec-2-enoyl-[acyl-carrier protein] => Dodecanoyl-ACP (n-C12:0ACP) + Nicotinamide adenine dinucleotide  (cytosol)
   Genes: Q9O_RS04855
   MetaNetX MNXR68770

98. 3-oxoacyl-[acyl-carrier-protein] synthase (n-C14:0), EC 2.3.1.41
   Dodecanoyl-ACP (n-C12:0ACP) + proton + Malonyl-[acyl-carrier protein] => 3-Oxotetradecanoyl-[acyl-carrier protein] + acyl carrier protein + Carbon dioxide  (cytosol)
   Genes: (Q9O_RS15025 or Q9O_RS04860) and Q9O_RS15050
   MetaNetX MNXR81382

99. 3-oxoacyl-[acyl-carrier-protein] reductase (n-C14:0), EC 1.1.1.100
   3-Oxotetradecanoyl-[acyl-carrier protein] + proton + Nicotinamide adenine dinucleotide phosphate - reduced <=> (R)-3-Hydroxytetradecanoyl-[acyl-carrier protein] + Nicotinamide adenine dinucleotide phosphate  (cytosol)
   Genes: Q9O_RS15030
   MetaNetX MNXR68185

100. 3-hydroxyacyl-[acyl-carrier-protein] dehydratase (n-C14:0), EC 4.2.1.59
   (R)-3-Hydroxytetradecanoyl-[acyl-carrier protein] => Water + trans-Tetradec-2-enoyl-[acyl-carrier protein]  (cytosol)
   MetaNetX MNXR68170

101. enoyl-[acyl-carrier-protein] reductase (NADH) (n-C14:0), EC 1.3.1.9
   proton + Nicotinamide adenine dinucleotide - reduced + trans-Tetradec-2-enoyl-[acyl-carrier protein] => Myristoyl-ACP (n-C14:0ACP) + Nicotinamide adenine dinucleotide  (cytosol)
   Genes: Q9O_RS04855
   MetaNetX MNXR68773

102. 3-oxoacyl-[acyl-carrier-protein] synthase (n-C16:0), EC 2.3.1.41
   proton + Malonyl-[acyl-carrier protein] + Myristoyl-ACP (n-C14:0ACP) => 3-Oxohexadecanoyl-[acyl-carrier protein] + acyl carrier protein + Carbon dioxide  (cytosol)
   Genes: Q9O_RS15050 and (Q9O_RS15025 or Q9O_RS04860)
   MetaNetX MNXR81383

103. 3-oxoacyl-[acyl-carrier-protein] reductase (n-C16:0), EC 1.1.1.100
   3-Oxohexadecanoyl-[acyl-carrier protein] + proton + Nicotinamide adenine dinucleotide phosphate - reduced <=> R-3-hydroxypalmitoyl-[acyl-carrier protein] + Nicotinamide adenine dinucleotide phosphate  (cytosol)
   Genes: Q9O_RS15030
   MetaNetX MNXR68186

104. 3-hydroxyacyl-[acyl-carrier-protein] dehydratase (n-C16:0), EC 4.2.1.59
   R-3-hydroxypalmitoyl-[acyl-carrier protein] => Water + trans-Hexadec-2-enoyl-[acyl-carrier protein]  (cytosol)
   MetaNetX MNXR68172

105. enoyl-[acyl-carrier-protein] reductase (NADH) (n-C16:0), EC 1.3.1.9
   proton + Nicotinamide adenine dinucleotide - reduced + trans-Hexadec-2-enoyl-[acyl-carrier protein] => Nicotinamide adenine dinucleotide + Palmitoyl-ACP (n-C16:0ACP)  (cytosol)
   Genes: Q9O_RS04855
   MetaNetX MNXR74372

106. 3-oxoacyl-[acyl-carrier-protein] synthase (n-C18:0), EC 2.3.1.41
   proton + Malonyl-[acyl-carrier protein] + Palmitoyl-ACP (n-C16:0ACP) => 3-Oxooctadecanoyl-[acyl-carrier protein] + acyl carrier protein + Carbon dioxide  (cytosol)
   Genes: Q9O_RS15050 and (Q9O_RS04860 or Q9O_RS15025)
   MetaNetX MNXR79893

107. 3-oxoacyl-[acyl-carrier-protein] reductase (n-C18:0), EC 1.1.1.100
   3-Oxooctadecanoyl-[acyl-carrier protein] + proton + Nicotinamide adenine dinucleotide phosphate - reduced <=> (R)-3-Hydroxyoctadecanoyl-[acyl-carrier protein] + Nicotinamide adenine dinucleotide phosphate  (cytosol)
   Genes: Q9O_RS15030
   MetaNetX MNXR27735

108. 3-hydroxyacyl-[acyl-carrier-protein] dehydratase (n-C18:0), EC 4.2.1.59
   (R)-3-Hydroxyoctadecanoyl-[acyl-carrier protein] => Water + trans-octadec-2-enoyl-[acyl-carrier protein]  (cytosol)
   MetaNetX MNXR27736

109. enoyl-[acyl-carrier-protein] reductase (NADH) (n-C18:0), EC 1.3.1.9
   proton + Nicotinamide adenine dinucleotide - reduced + trans-octadec-2-enoyl-[acyl-carrier protein] => Nicotinamide adenine dinucleotide + Octadecanoyl-ACP (n-C18:0ACP)  (cytosol)
   Genes: Q9O_RS04855
   MetaNetX MNXR27738

Subsystem: Fatty acid synthesis